AGORA2 Escherichia coli O157 H7 str EC4191: Nitrogen metabolism
Organism: Escherichia coli O157 H7 str EC4191
6 reactions and 3 genes.

1. carbamate hydro-lyase (CBMTHL), EC 4.2.1.104
   Cyanate + H2O -> Carbamate  (cytosol)
   Genes: EC4191_RS0107840
   MetaNetX MNXR17227

2. carbamate hydro-lyase (CBMTHL2), EC 4.2.1.104
   Carbamate + 2 H+ <-> CO2 + Ammonium  (cytosol)
   Genes: EC4191_RS0107840
   MetaNetX MNXR81877

3. Cyanate C-N-lyase (CYNTCNL)
   Cyanate + H+ + Bicarbonate <-> Carbamate + CO2  (cytosol)
   Genes: EC4191_RS0107840

4. nitric oxide dioxygenase (NODOx), EC 1.14.12.17
   NADH + 2 Nitric oxide + 2 O2 -> H+ + NAD+ + 2 Nitrate  (cytosol)
   Genes: 702434.4.4540_88.peg
   MetaNetX MNXR3849

5. nitric oxide dioxygenase (NODOy), EC 1.14.12.17
   NADPH + 2 Nitric oxide + 2 O2 -> H+ + NADP+ + 2 Nitrate  (cytosol)
   Genes: 702434.4.4540_88.peg
   MetaNetX MNXR3850

6. Ureidoglycolate hydrolase (UGLYCH), EC 3.5.3.19
   H2O + 2 H+ + (-)-Ureidoglycolate -> CO2 + glyoxylate + 2 Ammonium  (cytosol)
   Genes: EC4191_RS0106630
   MetaNetX MNXR84388

Genes: EC4191_RS0107840, 702434.4.4540_88.peg, EC4191_RS0106630